One subsystem of 2702.269 (emmamglass/bacterialvaginosis_interactions), a genome-scale metabolic model of Gardnerella vaginalis: 20 reactions and 2 genes.
The model file names no subsystems; reactions are grouped by the subsystem or pathway that their identifiers have in BiGG, VMH, KEGG or MetaCyc, so a group may be only a fragment of its pathway.
Gene identifiers with a prefix, such as abs:AZOBR_p1130155, appear to be sequence matches in KEGG and can belong to other species.

- GSH + 2,3-Epoxyaflatoxin B1 <=> Aflatoxin B1exo-8,9-epoxide-GSH in the cytosol. glutathione-S-transferase (EC 2.5.1.18), encoded by abs:AZOBR_p1130155.
- 2,2-Dichlorooxirane + GSH <=> 2-(S-Glutathionyl)acetyl chloride + Cl- + H+ in the cytosol. 1,1-Dichloroethylene-Epoxide:Glutathione S-(Chloroepoxyethyl)Transferase [2-(S-Glutathionyl)Acetyl-Chloride-Forming] (EC 2.5.1.18), encoded by abs:AZOBR_p1130155.
- TCE + GSH <=> DCVG + H+ + Cl- in the cytosol. Trichloroethene:Glutathione S-(1,2-Dichlorovinyl)Transferase (EC 2.5.1.18), encoded by abs:AZOBR_p1130155.
- GSH + 2-(S-Glutathionyl)acetyl chloride <=> 2-(S-Glutathionyl)acetyl glutathione + H+ + Cl- in the cytosol. 2-(S-Glutathionyl)Acetyl-Chloride:Glutathione 2-(S-Glutathionyl)Acetyltransferase (EC 2.5.1.18), encoded by abs:AZOBR_p1130155.
- Chloroacetyl chloride + GSH <=> S-(2-Chloroacetyl)glutathione + H+ + Cl- in the cytosol. Chloroacetyl-Chloride:Glutathione S-Chloroacetyltransferase (EC 2.5.1.18), encoded by abs:AZOBR_p1130155.
- 1-Nitronaphthalene-5,6-oxide + GSH <=> 1-Nitro-5-hydroxy-6-glutathionyl-5,6-dihydronaphthalene in the cytosol. 1-Nitro-5-Hydroxy-6-Glutathionyl-5,6-Dihydronaphthalene Glutathione-Lyase (Epoxide-Forming) (EC 2.5.1.18), encoded by abs:AZOBR_p1130155.
- 1-Nitronaphthalene-7,8-oxide + GSH <=> 1-Nitro-7-hydroxy-8-glutathionyl-7,8-dihydronaphthalene in the cytosol. 1-Nitro-7-Hydroxy-8-Glutathionyl-7,8-Dihydronaphthalene Glutathione-Lyase (Epoxide-Forming) (EC 2.5.1.18), encoded by abs:AZOBR_p1130155.
- Bromobenzene-2,3-oxide + GSH <=> 2,3-Dihydro-2-S-glutathionyl-3-hydroxy bromobenzene in the cytosol. 2,3-Dihydro-2-S-Glutathionyl-3-Hydroxy Bromobenzene Glutathione-Lyase (Epoxide-Forming) (EC 2.5.1.18), encoded by abs:AZOBR_p1130155.
- Benzo[a]pyrene-cis-7,8-dihydrodiol + GSH <=> 7,8-Dihydro-7-hydroxy-8-S-glutathionyl-benzo[a]pyrene + H2O in the cytosol. 7,8-dihydro-7-hydroxy-8-S-glutathionyl-benzo[a]pyrene hydrolase (EC 2.5.1.18), encoded by abs:AZOBR_p1130155.
- (1S,2R)-Naphthalene epoxide + GSH <=> (1S)-Hydroxy-(2S)-glutathionyl-1,2-dihydronaphthalene in the cytosol. (1S)-Hydroxy-(2S)-Glutathionyl-1,2-Dihydronaphthalene Glutathione-Lyase (Epoxide-Forming) (EC 2.5.1.18), encoded by abs:AZOBR_p1130155.
- 2,2-Dichloroacetaldehyde + GSH <=> S-(2,2-Dichloro-1-hydroxy)ethyl glutathione in the cytosol. S-(2,2-Dichloro-1-Hydroxy)Ethyl-Glutathione 2,2-Dichloroacetaldehyde-Lyase (Glutathione-Forming) (EC 2.5.1.18), encoded by abs:AZOBR_p1130155.
- Benzo[a]pyrene-4,5-oxide + GSH <=> 4,5-Dihydro-4-hydroxy-5-S-glutathionyl-benzo[a]pyrene in the cytosol. 4,5-Dihydro-4-Hydroxy-5-S-Glutathionyl-Benzo[A]Pyrene Glutathione-Lyase (Epoxide-Forming) (EC 2.5.1.18), encoded by abs:AZOBR_p1130155.
- 2-Bromoacetaldehyde + GSH <=> HBr + S-(Formylmethyl)glutathione + H+ in the cytosol. 2-Bromoacetaldehyde:Glutathione S-(Formylmethyl)Transferase (EC 2.5.1.18), encoded by abs:AZOBR_p1130155.
- 1,2-Dibromoethane + GSH <=> Glutathione episulfonium ion + H+ + 2 HBr in the cytosol. 1,2-Dibromoethane:Glutathione Ethylenetransferase (EC 2.5.1.18), encoded by abs:AZOBR_p1130155.
- GSH + (1S,2R)-Naphthalene epoxide <=> (1R)-Glutathionyl-(2R)-hydroxy-1,2-dihydronaphthalene in the cytosol. (1R)-Glutathionyl-(2R)-Hydroxy-1,2-Dihydronaphthalene Glutathione-Lyase (Epoxide-Forming) (EC 2.5.1.18), encoded by abs:AZOBR_p1130155.
- Bromobenzene-3,4-oxide + GSH <=> 3,4-Dihydro-3-hydroxy-4-S-glutathionyl bromobenzene in the cytosol. 3,4-Dihydro-3-Hydroxy-4-S-Glutathionyl Bromobenzene Glutathione-Lyase (Epoxide-Forming) (EC 2.5.1.18), encoded by abs:AZOBR_p1130155.
- GSH + 1-Nitronaphthalene-5,6-oxide <=> 1-Nitro-5-glutathionyl-6-hydroxy-5,6-dihydronaphthalene in the cytosol. 1-Nitro-5-Glutathionyl-6-Hydroxy-5,6-Dihydronaphthalene Glutathione-Lyase (Epoxide-Forming) (EC 2.5.1.18), encoded by abs:AZOBR_p1130155.
- (1R,2S)-Naphthalene epoxide + GSH <=> (1R)-Hydroxy-(2R)-glutathionyl-1,2-dihydronaphthalene in the cytosol. (1R)-Hydroxy-(2R)-Glutathionyl-1,2-Dihydronaphthalene Glutathione-Lyase (Epoxide-Forming) (EC 2.5.1.18), encoded by abs:AZOBR_p1130155.
- GSH + 1-Nitronaphthalene-7,8-oxide <=> 1-Nitro-7-glutathionyl-8-hydroxy-7,8-dihydronaphthalene in the cytosol. 1-Nitro-7-Glutathionyl-8-Hydroxy-7,8-Dihydronaphthalene Glutathione-Lyase (Epoxide-Forming) (EC 2.5.1.18), encoded by abs:AZOBR_p1130155.
- Chloral hydrate + NADH + H+ <=> Trichloroethanol + H2O + NAD in the cytosol. Trichloroethanol:NAD+ oxidoreductase (EC 1.1.1.1), encoded by gvg:HMPREF0421_20841.

Genes: abs:AZOBR_p1130155, gvg:HMPREF0421_20841

Subsystem: Metabolism of xenobiotics by cytochrome P450